One subsystem of AGORA 1.03 Clostridium sp M62/1, a genome-scale metabolic model of Clostridium sp M62/1: 9 reactions and 10 genes.

reaction | equation | compartment | EC | gene rule | PMID
6-Amino-2-oxohexanoate cyclation | 6-amino-2-oxohexanoic acid <-> 1-piperideine-2-carboxylate + H2O | cytosol | - | - | -
N-acetyl-L,L-diaminopimelate deacetylase | H2O + N6-Acetyl-LL-2,6-diaminoheptanedioate <-> LL-2,6-Diaminoheptanedioate + acetate | cytosol | 3.5.1.47 | 411486.3.peg.479 | -
L,L-diaminopimelate aminotransferase | LL-2,6-Diaminoheptanedioate + 2-Oxoglutarate <-> L-glutamate(1-) + H2O + H+ + 2,3,4,5-Tetrahydrodipicolinate | cytosol | - | 411486.3.peg.2522 | -
diaminopimelate epimerase | LL-2,6-Diaminoheptanedioate <-> meso-2,6-Diaminoheptanedioate | cytosol | 5.1.1.7 | 411486.3.peg.3302 or 411486.3.peg.3305 | -
diaminopimelate decarboxylase | meso-2,6-Diaminoheptanedioate + H+ -> CO2 + L-lysinium(1+) | cytosol | 4.1.1.20 | 411486.3.peg.1246 | -
lysine decarboxylase | H+ + L-lysinium(1+) -> 1,5-Diaminopentane + CO2 | cytosol | 4.1.1.18 | 411486.3.peg.1859 or 411486.3.peg.3108 | -
dihydrodipicolinate synthase | L-Aspartate 4-semialdehyde + pyruvate -> 2,3-Dihydrodipicolinate + 2 H2O + H+ | cytosol | - | 411486.3.peg.2884 or 411486.3.peg.3406 | -
dihydrodipicolinate reductase (NADPH) | 2,3-Dihydrodipicolinate + H+ + NADPH -> NADP+ + 2,3,4,5-Tetrahydrodipicolinate | cytosol | 1.3.1.26 | 411486.3.peg.2883 | -
L-2-Amino-6-oxopimelate conversion to 2,3,4,5-Tetrahydrodipicolinate (spontaneous) | L-2-Amino-6-oxopimelate -> H2O + H+ + 2,3,4,5-Tetrahydrodipicolinate | cytosol | - | - | -

Subsystem: Lysine metabolism